filtered-Reactions.tbl (DriesClose/Validation-PaRMMoSaHN): inosine-5'-phosphate biosynthesis III
Organism: an organism or community that the file does not name
8 reactions and 5 genes.

1. N6-(1,2-dicarboxyethyl)AMP AMP-lyase (fumarate-forming) (rxn00800_c0), EC 4.3.2.2
   Adenylosuccinate <-> AMP + Fumarate  (cytosol)
   Genes: KDHFCO_04125

2. 1-(5'-Phosphoribosyl)-5-amino-4-(N-succinocarboxamide)-imidazole AMP-lyase (rxn03136_c0), EC 4.3.2.2
   SAICAR <-> H+ + Fumarate + AICAR  (cytosol)
   Genes: KDHFCO_04125

3. IMP 1,2-hydrolase (decyclizing) (rxn00832_c0), EC 3.5.4.10
   H2O + IMP <-> FAICAR  (cytosol)
   Genes: KDHFCO_05210

4. 5-amino-1-(5-phospho-D-ribosyl)imidazole:carbon-dioxide ligase (ADP-forming) (rxn05114_c0), EC 6.3.4.18
   ATP + H2CO3 + AIR -> Phosphate + H+ + ADP + 5-phosphoribosyl-5-carboxyaminoimidazole  (cytosol)
   Genes: KDHFCO_05250

5. 5-carboxyamino-1-(5-phospho-D-ribosyl)imidazole carboxymutase (rxn05115_c0), EC 5.4.99.18
   5-phosphoribosyl-5-carboxyaminoimidazole <-> 5'-Phosphoribosyl-4-carboxy-5-aminoimidazole  (cytosol)
   Genes: KDHFCO_05245

6. 1-(5-Phosphoribosyl)-5-amino-4-carboxyimidazole:L-aspartate ligase (ADP-forming) (rxn03147_c0), EC 6.3.2.6
   ATP + L-Aspartate + 5'-Phosphoribosyl-4-carboxy-5-aminoimidazole -> Phosphate + H+ + ADP + SAICAR  (cytosol)
   Genes: KDHFCO_05085

7. NCAIR synthetase and NCAIR mutase (rxn05229_c0), EC 6.3.4.18
   ATP + H2CO3 + AIR -> Phosphate + H+ + ADP + 5'-Phosphoribosyl-4-carboxy-5-aminoimidazole  (cytosol)
   Genes: KDHFCO_05250

8. phosphoribosylaminoimidazole carboxylase (ATP-dependent) (rxn10053_c0), EC 6.3.4.18
   H2O + CO2 + ATP + AIR -> Phosphate + 2 H+ + ADP + 5'-Phosphoribosyl-4-carboxy-5-aminoimidazole  (cytosol)
   Genes: KDHFCO_05250